A KEGG organism pathway
Organism: Escherichia coli O111:H- 11128 (EHEC) (Prokaryotes > Bacteria > Enterobacteria > Escherichia)
The steps and any description are KEGG's general ones. This genome's genes are matched to them by orthology.

[Reaction sequence 1]
Step 1: L-Lysine => Cadaverine. L-Lysine <=> Cadaverine + CO2 (R00462, EC 4.1.1.18). Catalysed by lysine decarboxylase: ldcC (ECO111_0187).
Step 2: Cadaverine => 5-Aminopentanal. Cadaverine + 2-Oxoglutarate <=> 5-Aminopentanal + L-Glutamate (R12214, EC 2.6.1.82). Catalysed by putrescine aminotransferase: ygjG (ECO111_3895).
Step 3: 5-Aminopentanal => 5-Aminopentanoate. 5-Aminopentanal + NAD+ + H2O <=> 5-Aminopentanoate + NADH + H+ (R12215, EC 1.2.1.19). Catalysed by aminobutyraldehyde dehydrogenase: ydcW (ECO111_1833).
Step 4: 5-Aminopentanoate <=> 5-Oxopentanoate. 5-Aminopentanoate + 2-Oxoglutarate <=> 5-Oxopentanoate + L-Glutamate (R02274, EC 2.6.1.48). Catalysed by 4-aminobutyrate aminotransferase / (S)-3-amino-2-methylpropionate transaminase / 5-aminovalerate transaminase: gabT (ECO111_3386).
Step 5: 5-Oxopentanoate <=> Glutarate. 5-Oxopentanoate + NAD+ + H2O <=> Glutarate + NADH + H+ (R02401, EC 1.2.1.20). Catalysed by succinate-semialdehyde dehydrogenase / glutarate-semialdehyde dehydrogenase: gabD (ECO111_3385).
Step 6: Glutarate + 2-Oxoglutarate => (S)-2-Hydroxyglutarate + Succinate. Glutarate + 2-Oxoglutarate + Oxygen <=> (S)-2-Hydroxyglutarate + Succinate + CO2 (R12216, EC 1.14.11.64). Catalysed by glutarate dioxygenase: csiD (ECO111_3383).
Step 7: (S)-2-Hydroxyglutarate => 2-Oxoglutarate. (S)-2-Hydroxyglutarate + Quinone <=> 2-Oxoglutarate + Hydroquinone (R12217, EC 1.1.5.13). Catalysed by (S)-2-hydroxyglutarate dehydrogenase: ihgO (ECO111_3384).

[Reaction sequence 2 (genes listed for only part of it)]
Step 1: L-Lysine => 5-Aminopentanamide. Reaction R00449. No gene is listed for this step.
Step 2: 5-Aminopentanamide => 5-Aminopentanoate. Reaction R02273. No gene is listed for this step.
Step 3: 5-Aminopentanoate <=> 5-Oxopentanoate. Reaction R02274 (gabT), as in step 4 of reaction sequence 1.
Step 4: 5-Oxopentanoate <=> Glutarate. Reaction R02401 (gabD), as in step 5 of reaction sequence 1.
Step 5: Glutarate + 2-Oxoglutarate => (S)-2-Hydroxyglutarate + Succinate. Reaction R12216 (csiD), as in step 6 of reaction sequence 1.
Step 6: (S)-2-Hydroxyglutarate => 2-Oxoglutarate. Reaction R12217 (ihgO), as in step 7 of reaction sequence 1.
Step 7: From the product of step 4: Glutarate => Glutaryl-CoA. Reaction R13035. No gene is listed for this step.
Step 8: Glutaryl-CoA => Crotonoyl-CoA. Reaction R02488. No gene is listed for this step.
Step 9: Crotonoyl-CoA => (S)-3-Hydroxybutanoyl-CoA. (S)-3-Hydroxybutanoyl-CoA <=> Crotonoyl-CoA + H2O (R03026, EC 4.2.1.17). Catalysed by enoyl-CoA hydratase: paaF (ECO111_1787); 3-hydroxyacyl-CoA dehydrogenase / enoyl-CoA hydratase / 3-hydroxybutyryl-CoA epimerase: yfcX (ECO111_3088); 3-hydroxyacyl-CoA dehydrogenase / enoyl-CoA hydratase / 3-hydroxybutyryl-CoA epimerase / enoyl-CoA isomerase: fadB (ECO111_4672).
Step 10: (S)-3-Hydroxybutanoyl-CoA <=> Acetoacetyl-CoA. (S)-3-Hydroxybutanoyl-CoA + NAD+ <=> Acetoacetyl-CoA + NADH + H+ (R01975, EC 1.1.1.35). Catalysed by 3-hydroxyacyl-CoA dehydrogenase / enoyl-CoA hydratase / 3-hydroxybutyryl-CoA epimerase: yfcX; 3-hydroxyacyl-CoA dehydrogenase / enoyl-CoA hydratase / 3-hydroxybutyryl-CoA epimerase / enoyl-CoA isomerase: fadB.
Step 11: Acetoacetyl-CoA => Acetyl-CoA. 2 Acetyl-CoA <=> CoA + Acetoacetyl-CoA (R00238, EC 2.3.1.9). Catalysed by acetyl-CoA C-acetyltransferase: yqeF (ECO111_3573).

[Further reactions]
* L-Lysine <=> D-Lysine (R00460, EC 5.1.1.10). Catalysed by amino-acid racemase: ygeA (ECO111_3569).
* 2-Oxoadipate => (R)-2-Hydroxyglutarate. 2-Oxoadipate + Oxygen <=> (R)-2-Hydroxyglutarate + CO2 (R13011, EC 1.13.11.93). Catalysed by 2-oxoadipate dioxygenase/decarboxylase: ydcJ (ECO111_1813).
* (R)-2-Hydroxyglutarate <=> 2-Oxoglutarate (R13036, EC 1.1.-.-). Catalysed by (R)-2-hydroxyglutarate dehydrogenase: ydiJ (ECO111_2156).
* [Dihydrolipoyllysine-residue succinyltransferase] S-glutaryldihydrolipoyllysine => Glutaryl-CoA. Glutaryl-CoA + Enzyme N6-(dihydrolipoyl)lysine <=> CoA + [Dihydrolipoyllysine-residue succinyltransferase] S-glutaryldihydrolipoyllysine (R02571, EC 2.3.1.61). Catalysed by 2-oxoglutarate dehydrogenase E2 component (dihydrolipoamide succinyltransferase): sucB (ECO111_0743).
* Enzyme N6-(dihydrolipoyl)lysine => Enzyme N6-(lipoyl)lysine. Enzyme N6-(dihydrolipoyl)lysine + NAD+ <=> Enzyme N6-(lipoyl)lysine + NADH + H+ (R07618, EC 1.8.1.4). Catalysed by dihydrolipoyl dehydrogenase: lpd (ECO111_0117).

[Compounds on the reference map, across all species]
Acetyl-CoA; 2-Oxoglutarate; Glycine; Succinate; L-Lysine; Thiamin diphosphate; Butanoyl-CoA; Acetoacetate; 2-Oxoadipate; Acetoacetyl-CoA; L-Pipecolate; 5-Aminopentanoate; N6-(L-1,3-Dicarboxypropyl)-L-lysine; (S)-2,3,4,5-Tetrahydropyridine-2-carboxylate; Carnitine; Glutarate; Glutaryl-CoA; D-Lysine; Crotonoyl-CoA; L-2-Aminoadipate; 5-Aminopentanamide; (R)-2-Hydroxyglutarate; (3S)-3,6-Diaminohexanoate; (S)-3-Hydroxybutanoyl-CoA; 4-Trimethylammoniobutanal; 4-Trimethylammoniobutanoate; (3S,5S)-3,5-Diaminohexanoate; Procollagen 5-hydroxy-L-lysine; (3S)-3-Hydroxy-N6,N6,N6-trimethyl-L-lysine; Cadaverine; Protein lysine; N6-Acetyl-L-lysine; 5-Acetamidopentanoate; (S)-2-Hydroxyglutarate; 6-Amino-2-oxohexanoate; 5-Oxopentanoate; 5-Phosphooxy-L-lysine; (S)-5-Amino-3-oxohexanoic acid; N6,N6,N6-Trimethyl-L-lysine; D-Lysopine; L-2-Aminoadipate 6-semialdehyde; Delta1-Piperideine-2-carboxylate; 5-(D-Galactosyloxy)-L-lysine-procollagen; (2R,5S)-2,5-Diaminohexanoate; L-3-Aminobutyryl-CoA; Protein N6-methyl-L-lysine; Protein N6,N6-dimethyl-L-lysine; Protein N6,N6,N6-trimethyl-L-lysine; 6-Acetamido-2-oxohexanoate; 2-Amino-5-oxohexanoate; [Dihydrolipoyllysine-residue succinyltransferase] S-glutaryldihydrolipoyllysine; 5-Aminopentanal; Enzyme N6-(lipoyl)lysine; Enzyme N6-(dihydrolipoyl)lysine; L-Hydroxylysine; 4-Carboxy-1-hydroxybutyryl-ThPP

This pathway is Lysine degradation - Escherichia coli O111:H- 11128 (EHEC).
KEGG pathway eoi00310
Class: Metabolism > Amino acid metabolism

[Modules complete in this genome]
* Lysine degradation, bacteria, L-lysine => succinate (M00956)

[Related pathways]
* Citrate cycle (TCA cycle); Lysine biosynthesis; Biotin metabolism
